One subsystem of AGORA 1.03 Klebsiella pneumoniae pneumoniae MGH78578, a genome-scale metabolic model of Klebsiella pneumoniae pneumoniae MGH78578: 7 reactions and 7 genes.

- L-ascorbate-6-phosphate + Water → 3-keto-L-gulonate-6-phosphate + proton in the cytosol. L-ascorbate 6-phosphate lactonase (EC 3.1.1, 3.1.1.-), encoded by 272620.3.peg.4599.
- 2,5-diketo-D-gluconate + proton + Nicotinamide adenine dinucleotide phosphate - reduced → 2-Dehydro-L-gulonate + Nicotinamide adenine dinucleotide phosphate in the cytosol. 2,5-diketo-D-gluconate reductase, encoded by 272620.3.peg.219 and 272620.3.peg.3436.
- D-Galactarate → 5-Dehydro-4-deoxy-D-glucarate + Water in the cytosol. galactarate dehydratase (EC 4.2.1.42), encoded by 272620.3.peg.3584.
- 5-Dehydro-4-deoxy-D-glucarate → 2-Hydroxy-3-oxopropanoate + pyruvate in the cytosol. 5-dehydro-4-deoxyglucarate aldolase (EC 4.1.2.20), encoded by 272620.3.peg.3582.
- 2-Hydroxy-3-oxopropanoate + pyruvate ⇌ 2-Dehydro-3-deoxy-D-glucarate in the cytosol. 2-dehydro-3-deoxyglucarate aldolase (EC 4.1.2.20), encoded by 272620.3.peg.3582.
- D-glucarate(2-) → 5-Dehydro-4-deoxy-D-glucarate + Water in the cytosol. glucarate dehydratase (EC 4.2.1.40), encoded by 272620.3.peg.3128 and 272620.3.peg.3129.
- D-glucarate(2-) → 2-Dehydro-3-deoxy-D-glucarate + Water in the cytosol. D-glucarate hydro-lyase, encoded by 272620.3.peg.3128 and 272620.3.peg.3129.

Subsystem: Ascorbate and aldarate metabolism